Pathway: O-Antigen nucleotide sugar biosynthesis - Brucella suis bv. 2 Bs143CITA
KEGG pathway bsui00541
Organism: Brucella suis bv. 2 Bs143CITA (Prokaryotes > Bacteria > Alphaproteobacteria > Brucella)
Projected from a reference pathway through KEGG orthologs, so not all of it need apply to this organism.
Class: Metabolism > Glycan biosynthesis and metabolism

GDP-D-Rha4NFormyl biosynthesis, GDP-Man => GDP-D-Rha4N => GDP-D-Rha4NFormyl (module M01034, complete in this genome)
(1) GDP-mannose => GDP-4-dehydro-6-deoxy-D-mannose. GDP-mannose <=> GDP-4-dehydro-6-deoxy-D-mannose + H2O (R00888, EC 4.2.1.47). Catalysed by GDPmannose 4,6-dehydratase: BSSP1_I1184, gmd (BSSP1_II0375).
(2) GDP-4-dehydro-6-deoxy-D-mannose => GDP-4-amino-4,6-dideoxy-alpha-D-mannose. GDP-4-amino-4,6-dideoxy-alpha-D-mannose + 2-Oxoglutarate <=> GDP-4-dehydro-6-deoxy-D-mannose + L-Glutamate (R10460, EC 2.6.1.102). Catalysed by perosamine synthetase: rbmB (BSSP1_I1185).
(3) GDP-4-amino-4,6-dideoxy-alpha-D-mannose => GDP-N-formyl-alpha-D-perosamine. 10-Formyltetrahydrofolate + GDP-4-amino-4,6-dideoxy-alpha-D-mannose <=> Tetrahydrofolate + GDP-N-formyl-alpha-D-perosamine (R12790, EC 2.1.2.14). Catalysed by GDP-perosamine N-formyltransferase: BSSP1_I1186.

CMP-KDO biosynthesis, ribulose-5P => CMP-KDO (module M00063, partly present)
(1) D-Ribulose 5-phosphate <=> D-Arabinose 5-phosphate. D-Arabinose 5-phosphate <=> D-Ribulose 5-phosphate (R01530, EC 5.3.1.13). Catalysed by arabinose-5-phosphate isomerase: BSSP1_II0041.
(2) D-Arabinose 5-phosphate => 3-Deoxy-D-manno-octulosonate 8-phosphate. 3-Deoxy-D-manno-octulosonate 8-phosphate + Orthophosphate <=> Phosphoenolpyruvate + D-Arabinose 5-phosphate + H2O (R03254, EC 2.5.1.55). Catalysed by 2-dehydro-3-deoxyphosphooctonate aldolase (KDO 8-P synthase): BSSP1_I0565.
(3) 3-Deoxy-D-manno-octulosonate 8-phosphate => 3-Deoxy-D-manno-octulosonate. Reaction R03350. No gene is listed for this step.
(4) 3-Deoxy-D-manno-octulosonate => CMP-3-deoxy-D-manno-octulosonate. CTP + 3-Deoxy-D-manno-octulosonate <=> Diphosphate + CMP-3-deoxy-D-manno-octulosonate (R03351, EC 2.7.7.38). Catalysed by 3-deoxy-manno-octulosonate cytidylyltransferase (CMP-KDO synthetase): kdsB (BSSP1_I0033).

dTDP-6-deoxy-L-Tal biosynthesis, Glc-1P => dTDP-6-deoxy-L-Tal (module M01022, partly present)
(1) D-Glucose 1-phosphate => dTDP-glucose. Reaction R02328. No gene is listed for this step.
(2) dTDP-glucose => dTDP-4-oxo-6-deoxy-D-glucose. dTDP-glucose <=> dTDP-4-oxo-6-deoxy-D-glucose + H2O (R06513, EC 4.2.1.46). Catalysed by dTDP-glucose 4,6-dehydratase: BSSP1_II0795.
(3) dTDP-4-oxo-6-deoxy-D-glucose <=> dTDP-4-dehydro-beta-L-rhamnose (R06514, EC 5.1.3.13). Catalysed by dTDP-4-dehydrorhamnose 3,5-epimerase: rfbC (BSSP1_II0395).
(4) dTDP-4-dehydro-beta-L-rhamnose => dTDP-6-deoxy-beta-L-talose. Reaction R10190 or R02776. No gene is listed for this step.

Further reactions
  UDP-glucose => UDP-glucuronate. UDP-glucose + H2O + 2 NAD+ <=> UDP-glucuronate + 2 NADH + 2 H+ (R00286, EC 1.1.1.22). Catalysed by UDPglucose 6-dehydrogenase: BSSP1_II0497.
  N-Acetyl-D-mannosamine => N-Acetyl-D-mannosamine 6-phosphate. ATP + N-Acetyl-D-mannosamine <=> ADP + N-Acetyl-D-mannosamine 6-phosphate (R02705, EC 2.7.1.60). Catalysed by N-acetylmannosamine-6-phosphate 2-epimerase / N-acetylmannosamine kinase: BSSP1_II0365.
  D-Glucose 1-phosphate <=> CDP-glucose. CTP + D-Glucose 1-phosphate <=> Diphosphate + CDP-glucose (R00956, EC 2.7.7.33). Catalysed by glucose-1-phosphate cytidylyltransferase: BSSP1_II0397.
  UDP-2-acetamido-2-deoxy-alpha-D-ribo-hex-3-uluronate => UDP-2-acetamido-3-amino-2,3-dideoxy-alpha-D-glucuronate. UDP-2-acetamido-2-deoxy-alpha-D-ribo-hex-3-uluronate + L-Glutamate <=> UDP-2-acetamido-3-amino-2,3-dideoxy-alpha-D-glucuronate + 2-Oxoglutarate (R10141, EC 2.6.1.98). Catalysed by UDP-2-acetamido-2-deoxy-ribo-hexuluronate aminotransferase: degT (BSSP1_I1617).
  GDP-4-dehydro-6-deoxy-D-mannose => GDP-L-fucose. GDP-L-fucose + NADP+ <=> GDP-4-dehydro-6-deoxy-D-mannose + NADPH + H+ (R05692, EC 1.1.1.271). Catalysed by GDP-L-fucose synthase: BSSP1_II0374.
  D-Mannose 1-phosphate <=> GDP-mannose. GTP + D-Mannose 1-phosphate <=> Diphosphate + GDP-mannose (R00885, EC 2.7.7.13). Catalysed by mannose-1-phosphate guanylyltransferase: BSSP1_I1170; mannose-1-phosphate guanylyltransferase / mannose-6-phosphate isomerase: BSSP1_II0305.
  D-Glucose 1-phosphate <=> UDP-glucose. UTP + D-Glucose 1-phosphate <=> Diphosphate + UDP-glucose (R00289, EC 2.7.7.9). Catalysed by UTP--glucose-1-phosphate uridylyltransferase: BSSP1_II0039.
  N-Acetyl-alpha-D-glucosamine 1-phosphate => UDP-N-acetyl-alpha-D-glucosamine. UTP + N-Acetyl-alpha-D-glucosamine 1-phosphate <=> Diphosphate + UDP-N-acetyl-alpha-D-glucosamine (R00416, EC 2.7.7.23). Catalysed by bifunctional UDP-N-acetylglucosamine pyrophosphorylase / glucosamine-1-phosphate N-acetyltransferase: BSSP1_II0538.

Modules complete in this genome
  GDP-L-Fuc biosynthesis, GDP-Man => GDP-L-Fuc (M01016)
  GDP-D-Rha4NFormyl biosynthesis, GDP-Man => GDP-D-Rha4N => GDP-D-Rha4NFormyl (M01034)
  GDP-D-Rha4N biosynthesis, Fru-6P => GDP-D-Rha4N (M01006)
